Cell Envelope Biosynthesis in an organism or community that the file does not name
Subsystem of Test_Vnatri (27410/group-assignment-2021-Group-69420-lycopene-production-in-S.cerevisiae), a genome-scale metabolic model of an organism or community that the file does not name. It holds 122 reactions and 49 genes.
The model file names no subsystems; reactions are grouped by the subsystem or pathway that their identifiers have in BiGG, VMH, KEGG or MetaCyc, so a group may be only a fragment of its pathway.

reaction | equation | compartment | EC | gene rule | PMID
3-oxoacyl-[acyl-carrier-protein] reductase (n-C4:0) | Acetoacetyl-ACP + H+ + NADPH ⇌ (3R)-3-Hydroxyacyl-[acyl-carrier protein] + NADP+ | cytosol | 1.1.1.100 | WP_014233979.1 or WP_020333736.1 or WP_020334192.1 or WP_024372813.1 | -
3-hydroxyacyl-[acyl-carrier-protein] dehydratase (n-C4:0) | (3R)-3-Hydroxyacyl-[acyl-carrier protein] → But-2-enoyl-[acyl-carrier protein] + H2O | cytosol | 4.2.1.58 | WP_014231880.1 or WP_014232754.1 | -
Enoyl-[acyl-carrier-protein] reductase (NADH) (n-C4:0) | But-2-enoyl-[acyl-carrier protein] + H+ + NADH → Butyryl-ACP (n-C4:0ACP) + NAD+ | cytosol | 2.3.1.- | WP_020333770.1 | -
3-oxoacyl-[acyl-carrier-protein] synthase (n-C6:0) | Butyryl-ACP (n-C4:0ACP) + H+ + Malonyl-[acyl-carrier protein] → 3-Oxohexanoyl-[acyl-carrier protein] + Acyl carrier protein + CO2 | cytosol | 2.3.1.86 | WP_014232490.1 or WP_014232616.1 or WP_020334842.1 | -
3-oxoacyl-[acyl-carrier-protein] reductase (n-C6:0) | 3-Oxohexanoyl-[acyl-carrier protein] + H+ + NADPH ⇌ (R)-3-Hydroxyhexanoyl-[acyl-carrier protein] + NADP+ | cytosol | 2.3.1.86 | WP_014233979.1 or WP_020333736.1 or WP_020334192.1 or WP_024372813.1 | -
3-hydroxyacyl-[acyl-carrier-protein] dehydratase (n-C6:0) | (R)-3-Hydroxyhexanoyl-[acyl-carrier protein] → H2O + Trans-Hex-2-enoyl-[acyl-carrier protein] | cytosol | 4.2.1.59 | WP_014231880.1 or WP_014232754.1 | -
Enoyl-[acyl-carrier-protein] reductase (NADH) (n-C6:0) | H+ + NADH + Trans-Hex-2-enoyl-[acyl-carrier protein] → Hexanoyl-ACP (n-C6:0ACP) + NAD+ | cytosol | 2.3.1.- | WP_020333770.1 | -
3-oxoacyl-[acyl-carrier-protein] synthase (n-C8:0) | H+ + Hexanoyl-ACP (n-C6:0ACP) + Malonyl-[acyl-carrier protein] → 3-Oxooctanoyl-[acyl-carrier protein] + Acyl carrier protein + CO2 | cytosol | 2.3.1.86 | WP_014232490.1 or WP_014232616.1 or WP_020334842.1 | -
3-oxoacyl-[acyl-carrier-protein] reductase (n-C8:0) | 3-Oxooctanoyl-[acyl-carrier protein] + H+ + NADPH ⇌ (R)-3-Hydroxyoctanoyl-[acyl-carrier protein] + NADP+ | cytosol | 2.3.1.86 | WP_014233979.1 or WP_020333736.1 or WP_020334192.1 or WP_024372813.1 | -
3-hydroxyacyl-[acyl-carrier-protein] dehydratase (n-C8:0) | (R)-3-Hydroxyoctanoyl-[acyl-carrier protein] → H2O + Trans-Oct-2-enoyl-[acyl-carrier protein] | cytosol | 4.2.1.59 | WP_014231880.1 or WP_014232754.1 | -
Enoyl-[acyl-carrier-protein] reductase (NADH) (n-C8:0) | H+ + NADH + Trans-Oct-2-enoyl-[acyl-carrier protein] → NAD+ + Octanoyl-ACP (n-C8:0ACP) | cytosol | 2.3.1.- | WP_020333770.1 | -
3-oxoacyl-[acyl-carrier-protein] synthase (n-C10:0) | H+ + Malonyl-[acyl-carrier protein] + Octanoyl-ACP (n-C8:0ACP) → 3-Oxodecanoyl-[acyl-carrier protein] + Acyl carrier protein + CO2 | cytosol | 2.3.1.86 | WP_014232490.1 or WP_014232616.1 or WP_020334842.1 | -
3-oxoacyl-[acyl-carrier-protein] reductase (n-C10:0) | 3-Oxodecanoyl-[acyl-carrier protein] + H+ + NADPH ⇌ (R)-3-Hydroxydecanoyl-[acyl-carrier protein] + NADP+ | cytosol | 2.3.1.86 | WP_014233979.1 or WP_020333736.1 or WP_020334192.1 or WP_024372813.1 | -
3-hydroxyacyl-[acyl-carrier-protein] dehydratase (n-C10:0) | (R)-3-Hydroxydecanoyl-[acyl-carrier protein] → H2O + Trans-Dec-2-enoyl-[acyl-carrier protein] | cytosol | 4.2.1.59 | WP_014231880.1 or WP_014232754.1 | -
Enoyl-[acyl-carrier-protein] reductase (NADH) (n-C10:0) | H+ + NADH + Trans-Dec-2-enoyl-[acyl-carrier protein] → Decanoyl-ACP (n-C10:0ACP) + NAD+ | cytosol | 2.3.1.- | WP_020333770.1 | -
3-oxoacyl-[acyl-carrier-protein] synthase (n-C12:0) | Decanoyl-ACP (n-C10:0ACP) + H+ + Malonyl-[acyl-carrier protein] → 3-Oxododecanoyl-[acyl-carrier protein] + Acyl carrier protein + CO2 | cytosol | 2.3.1.86 | WP_014232490.1 or WP_014232616.1 or WP_020334842.1 | -
3-oxoacyl-[acyl-carrier-protein] reductase (n-C12:0) | 3-Oxododecanoyl-[acyl-carrier protein] + H+ + NADPH ⇌ (R)-3-Hydroxydodecanoyl-[acyl-carrier protein] + NADP+ | cytosol | 2.3.1.86 | WP_014233979.1 or WP_020333736.1 or WP_020334192.1 or WP_024372813.1 | -
3-hydroxyacyl-[acyl-carrier-protein] dehydratase (n-C12:0) | (R)-3-Hydroxydodecanoyl-[acyl-carrier protein] → H2O + Trans-Dodec-2-enoyl-[acyl-carrier protein] | cytosol | 4.2.1.59 | WP_014231880.1 or WP_014232754.1 | -
Enoyl-[acyl-carrier-protein] reductase (NADH) (n-C12:0) | H+ + NADH + Trans-Dodec-2-enoyl-[acyl-carrier protein] → Dodecanoyl-ACP (n-C12:0ACP) + NAD+ | cytosol | 2.3.1.- | WP_020333770.1 | -
3-oxoacyl-[acyl-carrier-protein] synthase (n-C14:0) | Dodecanoyl-ACP (n-C12:0ACP) + H+ + Malonyl-[acyl-carrier protein] → 3-Oxotetradecanoyl-[acyl-carrier protein] + Acyl carrier protein + CO2 | cytosol | 2.3.1.86 | WP_014232490.1 or WP_014232616.1 or WP_020334842.1 | -
3-oxoacyl-[acyl-carrier-protein] reductase (n-C14:0) | 3-Oxotetradecanoyl-[acyl-carrier protein] + H+ + NADPH ⇌ (R)-3-Hydroxytetradecanoyl-[acyl-carrier protein] + NADP+ | cytosol | 2.3.1.86 | WP_014233979.1 or WP_020333736.1 or WP_020334192.1 or WP_024372813.1 | -
3-hydroxyacyl-[acyl-carrier-protein] dehydratase (n-C14:0) | (R)-3-Hydroxytetradecanoyl-[acyl-carrier protein] → H2O + Trans-Tetradec-2-enoyl-[acyl-carrier protein] | cytosol | 4.2.1.59 | WP_014231880.1 or WP_014232754.1 | -
Enoyl-[acyl-carrier-protein] reductase (NADH) (n-C14:0) | H+ + NADH + Trans-Tetradec-2-enoyl-[acyl-carrier protein] → Myristoyl-ACP (n-C14:0ACP) + NAD+ | cytosol | 2.3.1.- | WP_020333770.1 | -
3-oxoacyl-[acyl-carrier-protein] synthase (n-C16:0) | H+ + Malonyl-[acyl-carrier protein] + Myristoyl-ACP (n-C14:0ACP) → 3-Oxohexadecanoyl-[acyl-carrier protein] + Acyl carrier protein + CO2 | cytosol | 2.3.1.86 | WP_014232490.1 or WP_014232616.1 or WP_020334842.1 | -
3-oxoacyl-[acyl-carrier-protein] reductase (n-C16:0) | 3-Oxohexadecanoyl-[acyl-carrier protein] + H+ + NADPH ⇌ R-3-hydroxypalmitoyl-[acyl-carrier protein] + NADP+ | cytosol | 2.3.1.86 | WP_014233979.1 or WP_020333736.1 or WP_020334192.1 or WP_024372813.1 | -
3-hydroxyacyl-[acyl-carrier-protein] dehydratase (n-C16:0) | R-3-hydroxypalmitoyl-[acyl-carrier protein] → H2O + Trans-Hexadec-2-enoyl-[acyl-carrier protein] | cytosol | 4.2.1.59 | WP_014231880.1 or WP_014232754.1 | -
Enoyl-[acyl-carrier-protein] reductase (NADH) (n-C16:0) | H+ + NADH + Trans-Hexadec-2-enoyl-[acyl-carrier protein] → NAD+ + Palmitoyl-ACP (n-C16:0ACP) | cytosol | 1.3.1.9 | WP_020333770.1 | -
3-oxoacyl-[acyl-carrier-protein] synthase (n-C18:0) | H+ + Malonyl-[acyl-carrier protein] + Palmitoyl-ACP (n-C16:0ACP) → 3-Oxooctadecanoyl-[acyl-carrier protein] + Acyl carrier protein + CO2 | cytosol | 2.3.1.41 | WP_014232490.1 or WP_014232616.1 or WP_020334842.1 | -
3-oxoacyl-[acyl-carrier-protein] reductase (n-C18:0) | 3-Oxooctadecanoyl-[acyl-carrier protein] + H+ + NADPH ⇌ (R)-3-Hydroxyoctadecanoyl-[acyl-carrier protein] + NADP+ | cytosol | 1.1.1.100 | WP_014233979.1 or WP_020333736.1 or WP_020334192.1 or WP_024372813.1 | -
3-hydroxyacyl-[acyl-carrier-protein] dehydratase (n-C18:0) | (R)-3-Hydroxyoctadecanoyl-[acyl-carrier protein] → H2O + Trans-octadec-2-enoyl-[acyl-carrier protein] | cytosol | 4.2.1.61 | WP_014231880.1 or WP_014232754.1 | -
Enoyl-[acyl-carrier-protein] reductase (NADH) (n-C18:0) | H+ + NADH + Trans-octadec-2-enoyl-[acyl-carrier protein] → NAD+ + Octadecanoyl-ACP (n-C18:0ACP) | cytosol | 1.3.1.9 | WP_020333770.1 | -
Acyl-[acyl-carrier-protein] synthetase (n-C14:0) | Acyl carrier protein + ATP + Tetradecanoate (n-C14:0) → AMP + Myristoyl-ACP (n-C14:0ACP) + Diphosphate | cytosol | 6.2.1.20 | WP_004406112.1 or WP_020336159.1 | -
Fatty-acyl-ACP hydrolase | H2O + Myristoyl-ACP (n-C14:0ACP) → Acyl carrier protein + H+ + Tetradecanoate (n-C14:0) | cytosol | 3.1.2.14 | WP_020334919.1 | -
Acyl-[acyl-carrier-protein] synthetase  (n-C14:1) | Acyl carrier protein + ATP + Tetradecenoate (n-C14:1) → AMP + Diphosphate + Cis-tetradec-7-enoyl-[acyl-carrier protein] (n-C14:1) | cytosol | 6.2.1.20 | WP_004406112.1 or WP_020336159.1 | -
3-oxoacyl-[acyl-carrier-protein] synthase (n-C16:1) | H+ + Malonyl-[acyl-carrier protein] + Cis-tetradec-7-enoyl-[acyl-carrier protein] (n-C14:1) → 3-oxo-cis-palm-9-eoyl-[acyl-carrier protein] + Acyl carrier protein + CO2 | cytosol | 2.3.1.41 | WP_014232616.1 or WP_020334842.1 | -
3-oxoacyl-[acyl-carrier-protein] reductase (n-C16:1) | 3-oxo-cis-palm-9-eoyl-[acyl-carrier protein] + H+ + NADPH → (R)-3-hydroxy-cis-palm-9-eoyl-[acyl-carrier protein] + NADP+ | cytosol | 1.1.1.100 | WP_014233979.1 or WP_020333736.1 or WP_020334192.1 or WP_024372813.1 | -
3-hydroxyacyl-[acyl-carrier-protein] dehydratase (n-C16:1) | (R)-3-hydroxy-cis-palm-9-eoyl-[acyl-carrier protein] → H2O + Trans-3-cis-9-palmitoleoyl-[acyl-carrier protein] | cytosol | 4.2.1.61 | WP_014231880.1 or WP_014232754.1 | -
Enoyl-[acyl-carrier-protein] reductase (NADH) (n-C16:1) | H+ + NADH + Trans-3-cis-9-palmitoleoyl-[acyl-carrier protein] → Cis-hexadec-9-enoyl-[acyl-carrier protein] (n-C16:1) + NAD+ | cytosol | 1.3.1.9 | WP_020333770.1 | -
3-oxoacyl-[acyl-carrier-protein] synthase (n-C18:1) | H+ + Cis-hexadec-9-enoyl-[acyl-carrier protein] (n-C16:1) + Malonyl-[acyl-carrier protein] → 3-oxo-cis-vacc-11-enoyl-[acyl-carrier protein] + Acyl carrier protein + CO2 | cytosol | 2.3.1.179 | WP_014232490.1 or WP_014232616.1 or WP_020334842.1 | -
3-oxoacyl-[acyl-carrier-protein] reductase (n-C18:1) | 3-oxo-cis-vacc-11-enoyl-[acyl-carrier protein] + H+ + NADPH → (R)-3-hydroxy-cis-vacc-11-enoyl-[acyl-carrier protein] + NADP+ | cytosol | 1.1.1.100 | WP_014233979.1 or WP_020333736.1 or WP_020334192.1 or WP_024372813.1 | -
3-hydroxyacyl-[acyl-carrier-protein] dehydratase (n-C18:1) | (R)-3-hydroxy-cis-vacc-11-enoyl-[acyl-carrier protein] → H2O + Trans-3-cis-11-vacceoyl-[acyl-carrier protein] | cytosol | 4.2.1.61 | WP_014231880.1 or WP_014232754.1 | -
Enoyl-[acyl-carrier-protein] reductase (NADH) (n-C18:1) | H+ + NADH + Trans-3-cis-11-vacceoyl-[acyl-carrier protein] → NAD+ + Cis-octadec-11-enoyl-[acyl-carrier protein] (n-C18:1) | cytosol | 1.3.1.9 | WP_020333770.1 | -
Acyl-[acyl-carrier-protein] synthetase  (n-C16:0) | Acyl carrier protein + ATP + Hexadecanoate (n-C16:0) → AMP + Palmitoyl-ACP (n-C16:0ACP) + Diphosphate | cytosol | 6.2.1.20 | WP_004406112.1 or WP_020336159.1 | -
Fatty-acyl-ACP hydrolase | H2O + Palmitoyl-ACP (n-C16:0ACP) → Acyl carrier protein + H+ + Hexadecanoate (n-C16:0) | cytosol | 3.1.2.14 | WP_020334919.1 | -
Acyl-[acyl-carrier-protein] synthetase  (n-C16:1) | Acyl carrier protein + ATP + Hexadecenoate (n-C16:1) → AMP + Cis-hexadec-9-enoyl-[acyl-carrier protein] (n-C16:1) + Diphosphate | cytosol | - | WP_004406112.1 or WP_020336159.1 | -
Fatty-acyl-ACP hydrolase | H2O + Cis-hexadec-9-enoyl-[acyl-carrier protein] (n-C16:1) → Acyl carrier protein + H+ + Hexadecenoate (n-C16:1) | cytosol | 3.1.2.14 | WP_020334919.1 | -
Acyl-[acyl-carrier-protein] synthetase  (n-C18:1) | Acyl carrier protein + ATP + Octadecenoate (n-C18:1) → AMP + Cis-octadec-11-enoyl-[acyl-carrier protein] (n-C18:1) + Diphosphate | cytosol | - | WP_004406112.1 or WP_020336159.1 | -
Acyl-[acyl-carrier-protein] synthetase  (n-C18:0) | Acyl carrier protein + ATP + Octadecanoate (n-C18:0) → AMP + Octadecanoyl-ACP (n-C18:0ACP) + Diphosphate | cytosol | 6.2.1.20 | WP_004406112.1 or WP_020336159.1 | -
Acyl-[acyl-carrier-protein] synthetase  (n-C12:0) | Acyl carrier protein + ATP + Dodecanoate (n-C12:0) → AMP + Dodecanoyl-ACP (n-C12:0ACP) + Diphosphate | cytosol | 6.2.1. | WP_004406112.1 or WP_020336159.1 | -
Fatty-acyl-ACP hydrolase | Dodecanoyl-ACP (n-C12:0ACP) + H2O → Acyl carrier protein + Dodecanoate (n-C12:0) + H+ | cytosol | 3.1.2.21 | WP_020334919.1 | -
Acyl-[acyl-carrier-protein] synthetase  (n-C10:0) | Acyl carrier protein + ATP + Decanoate (n-C10:0) → AMP + Decanoyl-ACP (n-C10:0ACP) + Diphosphate | cytosol | 6.2.1.20 | WP_004406112.1 or WP_020336159.1 | -
Fatty-acyl-ACP hydrolase | Decanoyl-ACP (n-C10:0ACP) + H2O → Acyl carrier protein + Decanoate (n-C10:0) + H+ | cytosol | 3.1.2.21 | WP_020334919.1 | -
Acyl-[acyl-carrier-protein] synthetase  (n-C8:0) | Acyl carrier protein + ATP + Octanoate (n-C8:0) → AMP + Octanoyl-ACP (n-C8:0ACP) + Diphosphate | cytosol | 6.2.1. | WP_004406112.1 or WP_020336159.1 | -
Fatty-acyl-ACP hydrolase | H2O + Octanoyl-ACP (n-C8:0ACP) → Acyl carrier protein + H+ + Octanoate (n-C8:0) | cytosol | 3.1.2.21 | WP_020334919.1 | -
Fatty-acyl-ACP hydrolase | H2O + Cis-tetradec-7-enoyl-[acyl-carrier protein] (n-C14:1) → Acyl carrier protein + H+ + Tetradecenoate (n-C14:1) | cytosol | 3.1.2.14 | WP_020334919.1 | -
Trans-2-decenoyl-ACP isomerase | Trans-Dec-2-enoyl-[acyl-carrier protein] ⇌ Cis-dec-3-enoyl-[acyl-carrier protein] (n-C10:1) | cytosol | - | WP_014231880.1 | -
3-oxoacyl-[acyl-carrier-protein] synthase (n-C12:1) | Cis-dec-3-enoyl-[acyl-carrier protein] (n-C10:1) + H+ + Malonyl-[acyl-carrier protein] → 3-oxo-cis-dodec-5-enoyl-[acyl-carrier protein] + Acyl carrier protein + CO2 | cytosol | 2.3.1.41 | WP_014232616.1 or WP_020334842.1 | -
3-oxoacyl-[acyl-carrier-protein] reductase (n-C12:1) | 3-oxo-cis-dodec-5-enoyl-[acyl-carrier protein] + H+ + NADPH → (R)-3-hydroxy-cis-dodec-5-enoyl-[acyl-carrier protein] + NADP+ | cytosol | 1.1.1.100 | WP_014233979.1 or WP_020333736.1 or WP_020334192.1 or WP_024372813.1 | -
3-hydroxyacyl-[acyl-carrier-protein] dehydratase (n-C12:1) | (R)-3-hydroxy-cis-dodec-5-enoyl-[acyl-carrier protein] → H2O + Trans-3-cis-5-dodecenoyl-[acyl-carrier protein] | cytosol | 4.2.1.61 | WP_014231880.1 or WP_014232754.1 | -
Enoyl-[acyl-carrier-protein] reductase (NADH) (n-C12:1) | H+ + NADH + Trans-3-cis-5-dodecenoyl-[acyl-carrier protein] → Cis-dodec-5-enoyl-[acyl-carrier protein] (n-C12:1) + NAD+ | cytosol | 1.3.1.9 | WP_020333770.1 | -
3-oxoacyl-[acyl-carrier-protein] synthase (n-C14:1) | Cis-dodec-5-enoyl-[acyl-carrier protein] (n-C12:1) + H+ + Malonyl-[acyl-carrier protein] → 3-oxo-cis-myristol-7-eoyl-[acyl-carrier protein] + Acyl carrier protein + CO2 | cytosol | 2.3.1.41 | WP_014232616.1 or WP_020334842.1 | -
3-oxoacyl-[acyl-carrier-protein] reductase (n-C14:1) | 3-oxo-cis-myristol-7-eoyl-[acyl-carrier protein] + H+ + NADPH → (R)-3-hydroxy-cis-myristol-7-eoyl-[acyl-carrier protein] + NADP+ | cytosol | 1.1.1.100 | WP_014233979.1 or WP_020333736.1 or WP_020334192.1 or WP_024372813.1 | -
3-hydroxyacyl-[acyl-carrier-protein] dehydratase (n-C14:1) | (R)-3-hydroxy-cis-myristol-7-eoyl-[acyl-carrier protein] → H2O + Trans-3-cis-7-myristoleoyl-[acyl-carrier protein] | cytosol | 4.2.1.61 | WP_014231880.1 or WP_014232754.1 | -
Enoyl-[acyl-carrier-protein] reductase (NADH) (n-C14:1) | H+ + NADH + Trans-3-cis-7-myristoleoyl-[acyl-carrier protein] → NAD+ + Cis-tetradec-7-enoyl-[acyl-carrier protein] (n-C14:1) | cytosol | 1.3.1.9 | WP_020333770.1 | -
D-alanine-D-alanine ligase (reversible) | 2 D-Alanine + ATP ⇌ ADP + D-Alanyl-D-alanine + H+ + Phosphate | cytosol | 6.3.2.4 | WP_020334883.1 | -
UDP-N-acetylmuramoyl-L-alanyl-D-glutamyl-meso-2,6-diaminopimeloyl-D-alanyl-D-alanine synthetase | D-Alanyl-D-alanine + ATP + UDP-N-acetylmuramoyl-L-alanyl-D-gamma-glutamyl-meso-2,6-diaminopimelate → ADP + H+ + Phosphate + UDP-N-acetylmuramoyl-L-alanyl-D-glutamyl-meso-2,6-diaminopimeloyl-D-alanyl-D-alanine | cytosol | 6.3.2.10 | WP_020335886.1 | -
Phospho-N-acetylmuramoyl-pentapeptide-transferase (meso-2,6-diaminopimelate) | Undecaprenyl phosphate + UDP-N-acetylmuramoyl-L-alanyl-D-glutamyl-meso-2,6-diaminopimeloyl-D-alanyl-D-alanine → Undecaprenyl-diphospho-N-acetylmuramoyl-L-alanyl-D-glutamyl-meso-2,6-diaminopimeloyl-D-alanyl-D-alanine + UMP | cytosol | 2.7.8.13 | WP_014230799.1 | -
UDP-N-acetylglucosamine-N-acetylmuramyl-(pentapeptide)pyrophosphoryl-undecaprenol N-acetylglucosamine transferase | UDP-N-acetyl-D-glucosamine + Undecaprenyl-diphospho-N-acetylmuramoyl-L-alanyl-D-glutamyl-meso-2,6-diaminopimeloyl-D-alanyl-D-alanine → H+ + Undecaprenyl-diphospho-N-acetylmuramoyl-(N-acetylglucosamine)-L-ala-D-glu-meso-2,6-diaminopimeloyl-D-ala-D-ala + UDP | cytosol | 2.4.1.227 | WP_020335890.1 | -
Ethanolamine ammonia-lyase | Ethanolamine → Acetaldehyde + Ammonium | cytosol | 4.3.1.7 | WP_014233608.1 or WP_020334398.1 or (WP_014233608.1 and WP_020334398.1) | -
Fatty-acid-CoA ligase (decanoate transport via vectoral Co-A coupling) | ATP [cytosol] + CoA [cytosol] + Decanoate (n-C10:0) [periplasm] + H+ [periplasm] → AMP [cytosol] + Decanoyl-CoA (n-C10:0CoA) [cytosol] + H+ [cytosol] + Diphosphate [cytosol] | several | - | WP_020333762.1 or WP_020334442.1 or WP_020336111.1 | -
Fatty-acid-CoA thioesterase (decanoate) | Decanoyl-CoA (n-C10:0CoA) + H2O → CoA + Decanoate (n-C10:0) + H+ | cytosol | 3.1.2.2 | WP_020332800.1 | -
Fatty-acid-CoA ligase (dodecanoate transport via vectoral Co-A coupling) | ATP [cytosol] + CoA [cytosol] + Dodecanoate (n-C12:0) [periplasm] + H+ [periplasm] → AMP [cytosol] + Dodecanoyl-CoA (n-C12:0CoA) [cytosol] + H+ [cytosol] + Diphosphate [cytosol] | several | - | WP_020333762.1 or WP_020334442.1 or WP_020336111.1 | -
Fatty-acid-CoA thioesterase (dodecanoate) | Dodecanoyl-CoA (n-C12:0CoA) + H2O → CoA + Dodecanoate (n-C12:0) + H+ | cytosol | 3.1.2.2 | WP_020332800.1 | -
Fatty-acid-CoA ligase (tetradecanoate transport via vectoral Co-A coupling) | ATP [cytosol] + CoA [cytosol] + H+ [periplasm] + Tetradecanoate (n-C14:0) [periplasm] → AMP [cytosol] + H+ [cytosol] + Diphosphate [cytosol] + Tetradecanoyl-CoA (n-C14:0CoA) [cytosol] | several | - | WP_020333762.1 or WP_020334442.1 or WP_020336111.1 | -
Fatty-acid-CoA thioesterase (tetradecanoate) | H2O + Tetradecanoyl-CoA (n-C14:0CoA) → CoA + H+ + Tetradecanoate (n-C14:0) | cytosol | 3.1.2.2 | WP_014234860.1 or WP_020332800.1 | -
Fatty-acid-CoA ligase (tetradecenoate transport via vectoral Co-A coupling) | ATP [cytosol] + CoA [cytosol] + H+ [periplasm] + Tetradecenoate (n-C14:1) [periplasm] → AMP [cytosol] + H+ [cytosol] + Diphosphate [cytosol] + Tetradecenoyl-CoA (n-C14:1CoA) [cytosol] | several | - | WP_020333762.1 or WP_020334442.1 or WP_020336111.1 | -
Fatty-acid-CoA thioesterase (tetradecenoate) | H2O + Tetradecenoyl-CoA (n-C14:1CoA) → CoA + H+ + Tetradecenoate (n-C14:1) | cytosol | - | WP_020332800.1 | -
Fatty-acid-CoA ligase (hexadecanoate transport via vectoral Co-A coupling) | ATP [cytosol] + CoA [cytosol] + H+ [periplasm] + Hexadecanoate (n-C16:0) [periplasm] → AMP [cytosol] + H+ [cytosol] + Palmitoyl-CoA (n-C16:0CoA) [cytosol] + Diphosphate [cytosol] | several | - | WP_020333762.1 or WP_020334442.1 or WP_020336111.1 | -
Fatty-acid-CoA thioesterase (hexadecanoate) | H2O + Palmitoyl-CoA (n-C16:0CoA) → CoA + H+ + Hexadecanoate (n-C16:0) | cytosol | 3.1.2.22 | WP_014234860.1 or WP_020332800.1 | -
Fatty-acid-CoA ligase (hexadecenoate transport via vectoral Co-A coupling) | ATP [cytosol] + CoA [cytosol] + H+ [periplasm] + Hexadecenoate (n-C16:1) [periplasm] → AMP [cytosol] + H+ [cytosol] + Hexadecenoyl-CoA (n-C16:1CoA) [cytosol] + Diphosphate [cytosol] | several | - | WP_020333762.1 or WP_020334442.1 or WP_020336111.1 | -
Fatty-acid-CoA thioesterase (hexadecenoate) | H2O + Hexadecenoyl-CoA (n-C16:1CoA) → CoA + H+ + Hexadecenoate (n-C16:1) | cytosol | - | WP_014234860.1 or WP_020332800.1 | -
Fatty-acid-CoA ligase (octadecanoate transport via vectoral Co-A coupling) | ATP [cytosol] + CoA [cytosol] + H+ [periplasm] + Octadecanoate (n-C18:0) [periplasm] → AMP [cytosol] + H+ [cytosol] + Diphosphate [cytosol] + Stearoyl-CoA (n-C18:0CoA) [cytosol] | several | - | WP_020333762.1 or WP_020334442.1 or WP_020336111.1 | -
Fatty-acid-CoA thioesterase (octadecanoate) | H2O + Stearoyl-CoA (n-C18:0CoA) → CoA + H+ + Octadecanoate (n-C18:0) | cytosol | 3.1.2.2 | WP_020332800.1 | -
Fatty-acid-CoA ligase (octadecenoate transport via vectoral Co-A coupling) | ATP [cytosol] + CoA [cytosol] + H+ [periplasm] + Octadecenoate (n-C18:1) [periplasm] → AMP [cytosol] + H+ [cytosol] + Octadecenoyl-CoA (n-C18:1CoA) [cytosol] + Diphosphate [cytosol] | several | - | WP_020333762.1 or WP_020334442.1 or WP_020336111.1 | -
Fatty-acid-CoA thioesterase (octadecenoate) | H2O + Octadecenoyl-CoA (n-C18:1CoA) → CoA + H+ + Octadecenoate (n-C18:1) | cytosol | - | WP_020332800.1 | -
Fatty-acid-CoA ligase (hexanoate transport via vectoral Co-A coupling) | ATP [cytosol] + CoA [cytosol] + H+ [periplasm] + Hexanoate (n-C6:0) [periplasm] → AMP [cytosol] + H+ [cytosol] + Hexanoyl-CoA (n-C6:0CoA) [cytosol] + Diphosphate [cytosol] | several | - | WP_020333762.1 or WP_020334442.1 or WP_020336111.1 | -
Fatty-acid-CoA thioesterase (hexanoate) | H2O + Hexanoyl-CoA (n-C6:0CoA) → CoA + H+ + Hexanoate (n-C6:0) | cytosol | - | WP_020332800.1 | -
Fatty-acid-CoA ligase (octanoate transport via vectoral Co-A coupling) | ATP [cytosol] + CoA [cytosol] + H+ [periplasm] + Octanoate (n-C8:0) [periplasm] → AMP [cytosol] + H+ [cytosol] + Octanoyl-CoA (n-C8:0CoA) [cytosol] + Diphosphate [cytosol] | several | - | WP_020333762.1 or WP_020334442.1 or WP_020336111.1 | -
Fatty-acid-CoA thioesterase (octanoate) | H2O + Octanoyl-CoA (n-C8:0CoA) → CoA + H+ + Octanoate (n-C8:0) | cytosol | - | WP_020332800.1 | -
Glucosamine-1-phosphate N-acetyltransferase | Acetyl-CoA + D-Glucosamine 1-phosphate → N-Acetyl-D-glucosamine 1-phosphate + CoA + H+ | cytosol | 2.3.1.157 | WP_014233410.1 | -
UDP-N-acetylglucosamine diphosphorylase | N-Acetyl-D-glucosamine 1-phosphate + H+ + UTP → Diphosphate + UDP-N-acetyl-D-glucosamine | cytosol | 2.7.7.23 | WP_014233410.1 | -
UDP-N-acetylglucosamine:undecaprenylphosphate N-acetylglucosamine -1-phosphate transferase | UDP-N-acetyl-D-glucosamine + Undecaprenyl phosphate → UMP + Undecaprenyl diphospho N-acetyl-glucosamine | cytosol | - | WP_152490611.1 | -
UDP-N-acetyl-D-mannosaminuronic acid transferase | UDP-N-acetyl-D-mannosaminouronate + Undecaprenyl diphospho N-acetyl-glucosamine → H+ + UDP + Undecaprenyl-diphospho-N-acetylglucosamine-N-acetylmannosaminuronate | cytosol | 2.4.1.180 | - | -
DTDP-N-4-acetamido-4,6-dideoxy-D-galactose transferase | DTDP-4-acetamido-4,6-dideoxy-D-galactose + Undecaprenyl-diphospho-N-acetylglucosamine-N-acetylmannosaminuronate → DTDP + H+ + Undecaprenyl-diphospho N-acetylglucosamine-N-acetylmannosaminuronate-N-acetamido-4,6-dideoxy-D-galactose | cytosol | 2.4.1.325 | - | -
UDP-N-acetylglucosamine 2-epimerase | UDP-N-acetyl-D-glucosamine ⇌ UDP-N-acetyl-D-mannosamine | cytosol | 5.1.3.14 | - | -
UDP-N-acetyl-D-mannosamine oxidoreductase | H2O + 2 NAD+ + UDP-N-acetyl-D-mannosamine → 3 H+ + 2 NADH + UDP-N-acetyl-D-mannosaminouronate | cytosol | 1.1.1.336 | WP_020335773.1 | -
UDP-N-acetylglucosamine 1-carboxyvinyltransferase | Phosphoenolpyruvate + UDP-N-acetyl-D-glucosamine → Phosphate + UDP-N-acetyl-3-O-(1-carboxyvinyl)-D-glucosamine | cytosol | 2.5.1.7 | WP_020334485.1 | -
UDP-N-acetylenolpyruvoylglucosamine reductase | H+ + NADPH + UDP-N-acetyl-3-O-(1-carboxyvinyl)-D-glucosamine → NADP+ + UDP-N-acetylmuramate | cytosol | 1.3.1.98 | WP_020334019.1 | -
UDP-N-acetylmuramoyl-L-alanine synthetase | L-Alanine + ATP + UDP-N-acetylmuramate → ADP + H+ + Phosphate + UDP-N-acetylmuramoyl-L-alanine | cytosol | 6.3.2.8 | WP_020335891.1 | -
UDP-N-acetylmuramoyl-L-alanyl-D-glutamate synthetase | ATP + D-Glutamate + UDP-N-acetylmuramoyl-L-alanine → ADP + H+ + Phosphate + UDP-N-acetylmuramoyl-L-alanyl-D-glutamate | cytosol | 6.3.2.9 | WP_020335888.1 | -
UDP-N-acetylmuramoyl-L-alanyl-D-glutamyl-meso-2,6-diaminopimelate synthetase | Meso-2,6-Diaminoheptanedioate + ATP + UDP-N-acetylmuramoyl-L-alanyl-D-glutamate → ADP + H+ + Phosphate + UDP-N-acetylmuramoyl-L-alanyl-D-gamma-glutamyl-meso-2,6-diaminopimelate | cytosol | 6.3.2.13 | WP_020335885.1 | -
Glucose-1-phosphate thymidylyltransferase | DTTP + D-Glucose 1-phosphate + H+ → DTDPglucose + Diphosphate | cytosol | 2.7.7.24 | WP_020335762.1 | -
DTDPglucose 4,6-dehydratase | DTDPglucose → DTDP-4-dehydro-6-deoxy-D-glucose + H2O | cytosol | 4.2.1.46 | WP_020335553.1 or WP_020335757.1 | -
DTDP-4-amino-4,6-dideoxy-D-glucose transaminase | DTDP-4-dehydro-6-deoxy-D-glucose + L-Glutamate → 2-Oxoglutarate + DTDP-4-amino-4,6-dideoxy-D-galactose | cytosol | 2.6.1.59 | - | -
DTDP-4-amino-4,6-dideoxy-D-glucose acetyltransferase | Acetyl-CoA + DTDP-4-amino-4,6-dideoxy-D-galactose → CoA + DTDP-4-acetamido-4,6-dideoxy-D-galactose + H+ | cytosol | 2.3.1.210 | - | -
DTDP-4-dehydrorhamnose 3,5-epimerase | DTDP-4-dehydro-6-deoxy-D-glucose → DTDP-4-dehydro-6-deoxy-L-mannose | cytosol | 5.1.3.13 | WP_020335761.1 | -
DTDP-4-dehydrorhamnose reductase | DTDP-4-dehydro-6-deoxy-L-mannose + H+ + NADPH → DTDP-L-rhamnose + NADP+ | cytosol | 1.1.1.133 | WP_020335758.1 | -
UTP-glucose-1-phosphate uridylyltransferase (irreversible) | D-Glucose 1-phosphate + H+ + UTP → Diphosphate + UDPglucose | cytosol | 2.7.7.9 | WP_014233119.1 | -
UDPglucose 6-dehydrogenase | H2O + 2 NAD+ + UDPglucose → 3 H+ + 2 NADH + UDP-D-glucuronate | cytosol | 1.1.1.22 | WP_020335767.1 | -
Glutamine-fructose-6-phosphate transaminase | D-Fructose 6-phosphate + L-Glutamine → D-Glucosamine 6-phosphate + L-Glutamate | cytosol | 2.6.1.16 | WP_020335851.1 | -
Phosphoglucosamine mutase | D-Glucosamine 1-phosphate ⇌ D-Glucosamine 6-phosphate | cytosol | 5.4.2.10 | WP_020333907.1 | -
Glutamate racemase | D-Glutamate ⇌ L-Glutamate | cytosol | 5.1.1.3 | WP_014233294.1 | -
Myo-inositol 1-phosphatase | H2O + 1D-myo-Inositol 1-phosphate → Myo-Inositol + Phosphate | cytosol | 3.1.3.25 | WP_014230926.1 | -
Phosphlipase A (phosphatidylethanolamine) | H2O + 0.02 Phosphatidylethanolamine (ecoli) → H+ + 0.36 Hexadecanoate (n-C16:0) + 0.07 Hexadecenoate (n-C16:1) + 0.5 Octadecenoate (n-C18:1) + 0.02 Tetradecanoate (n-C14:0) + 0.05 Tetradecenoate (n-C14:1) + 0.02 Acyl-glycerophosphoethanolamine (E.coli) | cytosol | - | - | -
Lysophospholipase L (acyl-glycerophosphoethanolamine) | H2O + 0.02 Acyl-glycerophosphoethanolamine (E.coli) → Sn-Glycero-3-phosphoethanolamine + H+ + 0.36 Hexadecanoate (n-C16:0) + 0.07 Hexadecenoate (n-C16:1) + 0.5 Octadecenoate (n-C18:1) + 0.02 Tetradecanoate (n-C14:0) + 0.05 Tetradecenoate (n-C14:1) | cytosol | - | - | -
Undecaprenyl-diphosphatase | H2O + Undecaprenyl diphosphate → H+ + Phosphate + Undecaprenyl phosphate | cytosol | - | WP_014230759.1 or WP_024372613.1 | -
Undecaprenyl phosphate 4-amino-4-deoxy L-arabinose synthase | Undecaprenyl phosphate + Uridine 5''-diphospho-{beta}-4-deoxy-4-amino-L-arabinose → Undecaprenyl phosphate-4-amino-4-deoxy-L-arabinose + UDP | cytosol | - | WP_014232459.1 or WP_020335006.1 | -
Undecaprenyl-diphosphatase (periplasm) | H2O + Undecaprenyl diphosphate → H+ + Phosphate + Undecaprenyl phosphate | extracellular space | - | WP_014230759.1 | -
Undecaprenyl-diphosphatase (periplasm) | H2O + Undecaprenyl diphosphate → H+ + Phosphate + Undecaprenyl phosphate | periplasm | - | WP_014230759.1 or WP_024372613.1 | -
UDPgalactopyranose mutase | UDPgalactose → UDP-D-galacto-1,4-furanose | cytosol | 5.4.99.9 | WP_014230594.1 | -
Diacylglycerol kinase | ATP + 0.02 1,2-Diacylglycerol (E.coli) → ADP + H+ + 0.02 Phosphatidate (E.coli) | cytosol | - | WP_014230592.1 | -
Phosphatidate phosphatase | H2O + 0.02 Phosphatidate (E.coli) → Phosphate + 0.02 1,2-Diacylglycerol (E.coli) | cytosol | - | - | -